Polyphosphate Metabolism in Plasmodium falciparum 3D7
Subsystem of pfal_PDHapi_KO (Chenmengpin/computational-biology), a genome-scale metabolic model of Plasmodium falciparum 3D7. It holds 7 reactions and 4 genes.

reaction | equation | compartment | EC | gene rule | PMID
Gp4Ghydrolase,assymetrically | P1,P4-Bis(5-guanosyl)tetraphosphate + H2O → GMP + GTP + 2 H+ | cytosol | - | Ap4AH | -
guanosine-5-triphosphate,3-diphosphatediphosphatase | Guanosine3-diphosphate5-triphosphate + H2O → H+ + Phosphate + Guanosine3,5-bis(diphosphate) | cytosol | 3.6.1.11, 3.6.1.40 | PF3D7_1402000 | -
Adenosinetetraphosphatehydrolase | H2O + Adenosinetetraphosphate → ATP + H+ + Phosphate | cytosol | - | PF3D7_1402000 or PF3D7_1436900 | -
Up4Uhydrolase,asymmetrically | H2O + P1,P4-Bis(5-uridyl)tetraphosphate → 2 H+ + UMP + UTP | cytosol | - | Ap4AH | -
Xp4Xhydrolase,asymmetrically | H2O + P1,P4-Bis(5-xanthosyl)tetraphosphate → 2 H+ + Xanthosine5-phosphate + XTP | cytosol | - | Ap4AH | -
polyphosphatekinase | ATP + Phosphate ⇌ ADP + Diphosphate | cytosol | - | PF3D7_1230200 | -
polyphosphatekinase | ATP + Diphosphate ⇌ ADP + Inorganictriphosphate | cytosol | - | PF3D7_1230200 | -

Genes: Ap4AH, PF3D7_1402000, PF3D7_1436900, PF3D7_1230200